# Cardiolipin Biosynthesis CL(i-14:0/21:0/21:0/i-22:0) (PW345256)

Organism: Mus musculus
Category: Metabolic
Propagated by homology from PW254895

## Reactions among these elements
1. Dihydroxyacetone phosphate + NADH => Glycerol 3-phosphate + NAD; enzyme: Glycerol-3-phosphate dehydrogenase [NAD(+)], cytoplasmic (Gpd1)
2. Isotetradecanoyl-CoA + Glycerol 3-phosphate => Coenzyme A + LysoPA(i-14:0/0:0); enzyme: Glycerol-3-phosphate acyltransferase

## Proteins
Glycerol-3-phosphate dehydrogenase [NAD(+)], cytoplasmic (Gpd1, P13707); Glycerol-3-phosphate dehydrogenase [NAD(+)], cytoplasmic (Gpd1, Q5DTS5); 1-Acyl-sn-glycerol-3-phosphate acyltransferase epsilon (Agpat5, Q9D1E8); 1-acyl-sn-glycerol-3-phosphate acyltransferase epsilon (Agpat5, Q8CGN6); Phosphatidate cytidylyltransferase 2 (Cds2, Q99L43); Phosphatidate cytidylyltransferase 2 (Cds2, Q6NSU1); CDP-diacylglycerol--glycerol-3-phosphate 3-phosphatidyltransferase, mitochondrial (Pgs1, Q8BHF7); CDP-diacylglycerol--glycerol-3-phosphate 3-phosphatidyltransferase, mitochondrial (Pgs1, Q8R4R7); Phosphatidylglycerophosphatase and protein-tyrosine phosphatase 1 (Ptpmt1, Q66GT5); Phosphatidylglycerophosphatase and protein-tyrosine phosphatase 1 (Ptpmt1, Q9D622); Glycerol-3-phosphate acyltransferase; Cardiolipin synthase

## Genes in the diagram
Gpam, Crls1

## Metabolites
Coenzyme A; Cytidine monophosphate; Cytidine triphosphate; Dihydroxyacetone phosphate; Glycerol 3-phosphate; Heneicosanoyl-CoA; Hydrogen Ion; Isotetradecanoyl-CoA; LysoPA(i-14:0/0:0); NAD; NADH; PG(16:0/16:0); Phosphate; Pyrophosphate; Water

## Description
Cardiolipin (CL) is an important component of the inner mitochondrial membrane where it constitutes about 20% of the total lipid composition. It is essential for the optimal function of numerous enzymes that are involved in mitochondrial energy metabolism (Wikipedia). Cardiolipin biosynthesis occurs mainly in the mitochondria, but there also exists an alternative synthesis route for CDP-diacylglycerol that takes place in the endoplasmic reticulum. This second route may supplement this pathway. All membrane-localized enzymes are coloured dark green in the image. First, dihydroxyacetone phosphate (or glycerone phosphate) from glycolysis is used by the cytosolic enzyme glycerol-3-phosphate dehydrogenase [NAD(+)] to synthesize sn-glycerol 3-phosphate. Second, the mitochondrial outer membrane enzyme glycerol-3-phosphate acyltransferase esterifies an acyl-group to the sn-1 position of sn-glycerol 3-phosphate to form 1-acyl-sn-glycerol 3-phosphate (lysophosphatidic acid or LPA). Third, the enzyme 1-acyl-sn-glycerol-3-phosphate acyltransferase converts LPA into phosphatidic acid (PA or 1,2-diacyl-sn-glycerol 3-phosphate) by esterifying an acyl-group to the sn-2 position of the glycerol backbone. PA is then transferred to the inner mitochondrial membrane to continue cardiolipin synthesis. Fourth, magnesium-dependent phosphatidate cytidylyltransferase catalyzes the conversion of PA into CDP-diacylglycerol. Fifth, CDP-diacylglycerol--glycerol-3-phosphate 3-phosphatidyltransferase synthesizes phosphatidylglycerophosphate (PGP). Sixth, phosphatidylglycerophosphatase and protein-tyrosine phosphatase dephosphorylates PGP to form phosphatidylglycerol (PG). Last, cardiolipin synthase catalyzes the synthesis of cardiolipin by transferring a phosphatidyl group from a second CDP-diacylglycerol to PG. It requires a divalent metal cation cofactor.